Lactobacillus acetotolerans strain UBA4970 (Tjmoutinho/Lactobacillus): Chloroalkane and chloroalkene degradation
Organism: Lactobacillus acetotolerans
3 reactions and 2 genes.
The model file names no subsystems; reactions are grouped by the subsystem or pathway that their identifiers have in BiGG, VMH, KEGG or MetaCyc, so a group may be only a fragment of its pathway.

1. trans-3-Chloro-2-propene-1-ol:NAD+ oxidoreductase (rxn14054_c), EC 1.1.1.1
   NAD + trans-3-Chloro-2-propene-1-ol <=> NADH + H+ + 3-Chloroallyl aldehyde  (cytosol)
   Genes: 1600_._13_._peg_._1052

2. cis-3-Chloro-2-propene-1-ol:NAD+ oxidoreductase (rxn14089_c), EC 1.1.1.1
   NAD + cis-3-Chloro-2-propene-1-ol <=> NADH + H+ + cis-3-Chloroallyl aldehyde  (cytosol)
   Genes: 1600_._13_._peg_._1052

3. dichloromethane chloride-lyase (adding H2O; chloride-hydrolysing; formaldehyde-forming) (rxn00428_c), EC 4.5.1.3
   H2O + Dichloromethane <=> Formaldehyde + 2 H+ + 2 Cl-  (cytosol)
   Genes: 1600_._13_._peg_._1349

Genes: 1600_._13_._peg_._1052, 1600_._13_._peg_._1349